Exchange and demand reactions in an organism or community that the file does not name
Subsystem of BT (cumbof/muODE), a genome-scale metabolic model of an organism or community that the file does not name. It holds 174 reactions.

Boundary reactions, extracellular space, both ways: Phosphate; Mn2+; Zn2+; Sulfate; L-Proline; Co2+; Ni2+; fe3; H+; Na+; NH3; Acetate; Ca2+; Cu2+; Fe2+; D-Glucose; K+; Mg; H2O; H2S; Cl-; L-Serine; L-Leucine; L-Phenylalanine; L-Valine; Riboflavin.

Boundary reactions, extracellular space, leaves the system: Heme; Glycerol-3-phosphate; Choline; Putrescine; L-Histidine; Maltose; L-Arabinose; Spermidine; H2S2O3; BET; Uracil; Cytidine; Thymidine; XAN; Guanosine; L-Malate; L-Alanine; L-Glutamine; L-Aspartate; L-Glutamate; L-Tyrosine; L-Arginine; Inosine; Adenosine; Glycolate; N-Acetyl-D-glucosamine; Neu5Ac; Arsenite; L-Asparagine; Cd2+; Formate; Fumarate; GABA; Galactose; GLUM; Glycine; L-Inositol; L-Lactate; Amylotriose; D-Mannose; L-Methionine; Molybdate; Ornithine; PPi; Puromycin; L-Rhamnose; Succinate; Xylose; Xanthosine; L-Fucose; D-Lactate; Decanoate; ddca; Myristic acid; tetradecenoate; Palmitate; hexadecenoate; ocdca; octadecenoate; Hexanoate; octanoate; Hg2+; Maltotetraose; D-Fructose; L-Cysteine; Pb; Sulfite; D-Arabinose; CoA; TRHL; Maltodextrin; N-Acetyl-D-chondrosamine; mql7; Menaquinone 7; methymenaquinol 7; methylmenaquinone 7; Arsenate; D-Mannitol; Stachyose; Clavulanate; Oxalate; (2,1-beta-D-fructan); Deoxycholate; N-Acetyl-beta-D-glucosaminyl-1,3-N-acetyl-D-galactosaminyl-R; -[GalNAc(alpha1->O)]Ser-; N-Acetyl-beta-D-glucosaminyl-1,6-(N-acetyl-beta-D-glucosaminyl-1,3)- N-acetyl-D-galactosaminyl-R; Protein-Linked Serine Or Threonine Residue (O-Glycosylation Site)-e0; starch (n=27, 3xalpha1-6, 23xalpha1-4)-e0; starch (n=19, 3xalpha1-6, 15xalpha1-4)-e0; Maltotridecaose-e0; Maltooctaose-e0; Maltohexaose-e0; Maltoundecaose-e0; Cholate; 3alpha,12alpha-Dihydroxy-7-oxo-5beta-cholanate; Chenodiol; (3alpha,5beta)-3-hydroxy-7-oxocholan-24-oate; Cellulose-e0; Xylan-b-1-4-e0; CO2; O2; 5-Methylthio-D-ribose; Propionate; Urea; (R)-1,2-Propanediol; 1,2-Propanediol; Acetaldehyde; HCN; DMSO; Methyl sulfide; Ethanol; Formaldehyde; D-Glyceraldehyde; H2O2; H2; indol; Nitrous oxide; NO; Propanal; (CH3)3NO; MTTL; Methane; CO; Methanol; N2; hn; n-Butanol; Acetone; 1,3-Propanediol; Skatole; Butyrate; CELB; Melibiose; Sorbitol; Xylitol; L-Lysine; L-Threonine; L-Tryptophan; D-Galacturonate; GLCN; Glycerol; D-Ribose; 2-Oxoglutarate; Taurine; Agmatine; kdo2-lipid a.

Boundary reactions, cytosol, leaves the system: p-Cresol; Biomass.